One subsystem of allOutput (diCenzo-GC/S_meliloti_pSymA_swapping), a genome-scale metabolic model of an organism or community that the file does not name: 16 reactions and 25 genes.
The model file names no subsystems; reactions are grouped by the subsystem or pathway that their identifiers have in BiGG, VMH, KEGG or MetaCyc, so a group may be only a fragment of its pathway.

1. UDP-L-arabinose 4-epimerase, EC 5.1.3.5
   UDP-L-arabinose <=> UDP-xylose  (cytosol)
   Genes: Annotated_BL225C.CDS.12932

2. ATP:D-glucosamine phosphotransferase, EC 2.7.1.1, 2.7.1.8
   ATP + GLUM <=> ADP + D-Glucosamine phosphate  (cytosol)
   Genes: Annotated_BL225C.CDS.10441

3. D-Glucosamine-6-phosphate ketol-isomerase(deaminating), EC 3.5.99.6
   H2O + D-Glucosamine phosphate => NH3 + D-fructose-6-phosphate  (cytosol)
   Genes: Annotated_BL225C.CDS.12666 or Annotated_BL225C.CDS.10443

4. N-Acetyl-D-glucosamine-6-phosphate amidohydrolase, EC 3.5.1.25
   H2O + N-Acetyl-D-glucosamine 6-phosphate <=> Acetate + D-Glucosamine phosphate  (cytosol)
   Genes: Annotated_BL225C.CDS.10444

5. D-Glucosamine 1-phosphate 1,6-phosphomutase, EC 5.4.2.10
   D-Glucosamine1-phosphate <=> D-Glucosamine phosphate  (cytosol)
   Genes: Annotated_BL225C.CDS.12721 or Annotated_BL225C.CDS.9698

6. UDP-6-sulfo-6-deoxyglucose sulfohydrolase, EC 3.13.1.1
   UDP-glucose + Sulfite <=> H2O + UDP-6-sulfoquinovose  (cytosol)
   Genes: Annotated_BL225C.CDS.9709

7. Hexosaminidase, EC 3.2.1.52
   H2O + Chitobiose => 2 N-Acetyl-D-glucosamine  (cytosol)
   Genes: Annotated_BL225C.CDS.12564

8. ATP:N-acetyl-D-glucosamine 6-phosphotransferase, EC 2.7.1.59
   ATP + N-Acetyl-D-glucosamine <=> ADP + N-Acetyl-D-glucosamine 6-phosphate  (cytosol)
   Genes: Annotated_BL225C.CDS.10441

9. N-Acetylneuraminate pyruvate-lyase, EC 2.7.1.59, 4.1.3.3, 4.2.1.66
   Neu5Ac <=> Pyruvate + N-Acetyl-D-mannosamine  (cytosol)
   Genes: Annotated_BL225C.CDS.13081

10. ATP:N-acyl-D-mannosamine 6-phosphotransferase, EC 2.7.1.60
   ATP + N-Acetyl-D-mannosamine <=> ADP + N-Acetylmannosamine 6-phosphate  (cytosol)
   Genes: Annotated_BL225C.CDS.10446

11. CDPglucose 4,6-hydro-lyase, EC 4.2.1.45
   CDP-glucose => H2O + CDP-4-dehydro-6-deoxy-D-glucose  (cytosol)
   Genes: Annotated_BL225C.CDS.13687

12. UDP-N-acetylmuramate:NADP+ oxidoreductase, EC 1.1.1.158, 1.3.1.98
   NADP + UDP-MurNAc <=> NADPH + H+ + UDP-N-acetylglucosamine enolpyruvate  (cytosol)
   Genes: Annotated_BL225C.CDS.9128

13. Acetyl-CoA:D-glucosamine-1-phosphate N-acetyltransferase, EC 2.3.1.157
   Acetyl-CoA + D-Glucosamine1-phosphate => CoA + H+ + N-Acetyl-D-glucosamine1-phosphate  (cytosol)
   Genes: Annotated_BL225C.CDS.8543 and Annotated_BL225C.CDS.8543

14. UTP:N-acetyl-alpha-D-glucosamine-1-phosphate uridylyltransferase, EC 2.7.7.23
   UTP + N-Acetyl-D-glucosamine1-phosphate <=> PPi + UDP-N-acetylglucosamine  (cytosol)
   Genes: Annotated_BL225C.CDS.8543 and Annotated_BL225C.CDS.8543

15. UDP-N-acetyl-D-glucosamine 4-epimerase, EC 5.1.3.2, 5.1.3.7
   UDP-N-acetylglucosamine <=> UDP-N-acetyl-D-galactosamine  (cytosol)
   Genes: (Annotated_BL225C.CDS.12333 or Annotated_BL225C.CDS.7323 or Annotated_BL225C.CDS.11360 or Annotated_BL225C.CDS.8106 or Annotated_BL225C.CDS.10349 or Annotated_BL225C.CDS.10590 or Annotated_BL225C.CDS.12932 or Annotated_BL225C.CDS.12740 or Annotated_BL225C.CDS.12656 or Annotated_BL225C.CDS.9711) or (Annotated_BL225C.CDS.10655)

16. Phosphoenolpyruvate:UDP-N-acetyl-D-glucosamine, EC 2.5.1.7
   Phosphoenolpyruvate + UDP-N-acetylglucosamine => H+ + Phosphate + UDP-N-acetylglucosamine enolpyruvate  (cytosol)
   Genes: Annotated_BL225C.CDS.7358

Subsystem: Amino sugar and nucleotide sugar metabolism